De Novo Triacylglycerol Biosynthesis TG(22:0/20:2(11Z,14Z)/20:1(11Z)) (PW143785)

Organism: Mus musculus
Category: Metabolic
Propagated by homology from PW037119

Description:
A triglyceride (TG, triacylglycerol, TAG, or triacylglyceride) is an ester derived from glycerol and three fatty acids. Triglycerides are the main constituents of body fat in humans and other animals, as well as vegetable fat. They are also present in the blood to enable the bidirectional transference of adipose fat and blood glucose from the liver, and are a major component of human skin oils. (Wikipedia) De novo biosynthesis of triglycerides is also known as the phosphatidic acid pathway, and it is mainly associated with the liver and adipose tissue. All membrane-localized enzymes are coloured dark green in the image. First, dihydroxyacetone phosphate (or glycerone phosphate) from glycolysis is used by the cytosolic enzyme glycerol-3-phosphate dehydrogenase [NAD(+)] to synthesize sn-glycerol 3-phosphate. Second, the mitochondrial outer membrane enzyme glycerol-3-phosphate acyltransferase esterifies an acyl-group to the sn-1 position of sn-glycerol 3-phosphate to form 1-acyl-sn-glycerol 3-phosphate (lysophosphatidic acid or LPA). The next three steps are localized to the endoplasmic reticulum membrane. The enzyme 1-acyl-sn-glycerol-3-phosphate acyltransferase converts LPA into phosphatidic acid (1,2-diacyl-sn-glycerol 3-phosphate) by esterifying an acyl-group to the sn-2 position of the glycerol backbone. Next, magnesium-dependent phosphatidate phosphatase catalyzes the conversion of phosphatidic acid into diacylglycerol. Last, the enzyme diacylglycerol O-acyltransferase synthesizes triacylglycerol from diacylglycerol and a fatty acyl-CoA.

Proteins:
Glycerol-3-phosphate dehydrogenase [NAD(+)], cytoplasmic (Gpd1, P13707); Glycerol-3-phosphate dehydrogenase [NAD(+)], cytoplasmic (Gpd1, Q5DTS5); Glycerol-3-phosphate acyltransferase; 1-acyl-sn-glycerol-3-phosphate acyltransferase

Genes in the diagram:
Gpam, Agpat1, Lpin1, Dgat1

Metabolites:
Coenzyme A; DG(22:0/20:2(11Z,14Z)/0:0); Dihydroxyacetone phosphate; Docosanoyl-CoA; Eicosadienoyl-CoA; Glycerol 3-phosphate; Gondoyl-CoA; Hydrogen Ion; LysoPA(22:0/0:0); NAD; NADH; PA(22:0/20:2(11Z,14Z)); Phosphate; TG(22:0/20:2(11Z,14Z)/20:1(11Z)); Water

Reactions among these elements:
1. Dihydroxyacetone phosphate + NADH => Glycerol 3-phosphate + NAD; catalyst: Glycerol-3-phosphate dehydrogenase [NAD(+)], cytoplasmic (Gpd1)
2. Docosanoyl-CoA + Glycerol 3-phosphate => Coenzyme A + LysoPA(22:0/0:0); catalyst: Glycerol-3-phosphate acyltransferase (Gpam)
3. LysoPA(22:0/0:0) + Eicosadienoyl-CoA => Coenzyme A + PA(22:0/20:2(11Z,14Z)); catalyst: 1-Acyl-sn-glycerol-3-phosphate acyltransferase
4. PA(22:0/20:2(11Z,14Z)) + Water => DG(22:0/20:2(11Z,14Z)/0:0) + Phosphate; catalyst: Phosphatidate phosphatase
5. DG(22:0/20:2(11Z,14Z)/0:0) + Gondoyl-CoA => TG(22:0/20:2(11Z,14Z)/20:1(11Z)) + Coenzyme A; catalyst: Diacylglycerol O-acyltransferase